One subsystem of AGORA 1.03 Staphylococcus equorum subsp. equorum Mu2, a genome-scale metabolic model of Staphylococcus equorum subsp. equorum Mu2: 5 reactions and 9 genes.

1. Adenosine phosphosulfate reductase (Menaquinol)
   Menaquinol 8 + Phosphoadenosine phosphosulfate -> 2 H+ + Menaquinone 8 + adenosine 3,5-bismonophosphate(4-) + Sulfite  (cytosol)
   Genes: 1159488.5.peg.1213

2. Thiosulfate thiol sulfurtransferase
   2 Reduced glutathione + thiosulfate(2-) <-> Oxidized glutathione + Hydrogen sulfide + Sulfite  (cytosol)
   Genes: g.24945.CDS.2876 or g.24945.CDS.2714

3. Sulfate adenyltransferase, EC 2.7.7.4
   ATP + GTP + H2O + sulfate -> 5-adenylyl sulfate(2-) + GDP + phosphate + Diphosphate  (cytosol)
   Genes: 1159488.5.peg.1220

4. AMP,sulfite:thioredoxin-disulfide oxidoreductase(adenosine-5-phosphosulfate-forming)
   H2O + Phosphoadenosine phosphosulfate + Reduced thioredoxin -> AMP + 2 H+ + phosphate + Sulfite + Oxidized thioredoxin  (cytosol)
   Genes: g.24945.CDS.1890 and g.24945.CDS.1890

5. Thioredoxin reductase (EC 1.8.1.9)
   H+ + NADPH + Oxidized thioredoxin <-> NADP+ + Reduced thioredoxin  (cytosol)
   Genes: g.24945.CDS.554 or g.24945.CDS.1677 or g.24945.CDS.1983 or g.24945.CDS.2374

Subsystem: Sulfur metabolism